One subsystem of AGORA2 Escherichia coli PA31, a genome-scale metabolic model of Escherichia coli PA31, version 2.01: 1129 reactions (part 1 of 6).

- 1,5-Diaminopentane [extracellular space] ⇌ 1,5-Diaminopentane [periplasm]. 1,5-Diaminopentane diffusion extracellular to periplasm, no gene assigned.
- 1,5-Diaminopentane [cytosol] + H+ [periplasm] + L-lysine [periplasm] ⇌ 1,5-Diaminopentane [periplasm] + H+ [cytosol] + L-lysine [cytosol]. Lysine/Cadaverine antiporter, periplasmatic, no gene assigned.
- H+ [periplasm] + L-lysine [periplasm] ⇌ H+ [cytosol] + L-lysine [cytosol]. L-lysine reversible transport via proton symport, periplasmatic, no gene assigned.
- H+ [periplasm] + L-lysine [cytosol] → H+ [cytosol] + L-lysine [periplasm]. L-lysine transport out via proton antiport (cytoplasm to extracellular), periplasmatic, no gene assigned.
- L-lysine [extracellular space] ⇌ L-lysine [periplasm]. L-lysine diffusion extracellular to periplasm, no gene assigned.
- 1,5-Diaminopentane [cytosol] → 1,5-Diaminopentane [periplasm]. 1,5-Diaminopentane (cadaverine) export, periplasmatic, no gene assigned.
- 1-hydroxy S-ibuprofen-glucuronide [extracellular space] ⇌ 1-hydroxy S-ibuprofen-glucuronide [periplasm]. 1-hydroxy S-ibuprofen-glucuronide diffusion extracellular to periplasm, no gene assigned.
- 1-hydroxy S-ibuprofen-glucuronide [periplasm] + H+ [periplasm] → 1-hydroxy S-ibuprofen-glucuronide [cytosol] + H+ [cytosol]. Glucuronate transport in via proton symport (in),1-hydroxy S-ibuprofen-glucuronide, periplasmatic, no gene assigned.
- 1-hydroxy S-ibuprofen [cytosol] → 1-hydroxy S-ibuprofen [periplasm]. beta-glucuronidase reaction product export,1-hydroxy S-ibuprofen, periplasmatic, no gene assigned.
- 1-hydroxy S-ibuprofen [extracellular space] ⇌ 1-hydroxy S-ibuprofen [periplasm]. 1-hydroxy S-ibuprofen diffusion extracellular to periplasm, no gene assigned.
- 1-OH-midazolam-glucuronide [extracellular space] ⇌ 1-OH-midazolam-glucuronide [periplasm]. 1-OH-midazolam-glucuronide diffusion extracellular to periplasm, no gene assigned.
- 1-OH-midazolam-glucuronide [periplasm] + H+ [periplasm] → 1-OH-midazolam-glucuronide [cytosol] + H+ [cytosol]. Glucuronate transport in via proton symport 1-OH-midazolam-glucuronide, periplasmatic, no gene assigned.
- 1-OH-midazolam [cytosol] → 1-OH-midazolam [periplasm]. beta-glucuronidase reaction product export 1-OH-midazolam, periplasmatic, no gene assigned.
- 1-OH-midazolam [extracellular space] ⇌ 1-OH-midazolam [periplasm]. 1-OH-midazolam diffusion extracellular to periplasm, no gene assigned.
- 2-Dehydro-3-deoxy-D-gluconate [extracellular space] ⇌ 2-Dehydro-3-deoxy-D-gluconate [periplasm]. 2-Dehydro-3-deoxy-D-gluconate diffusion extracellular to periplasm, no gene assigned.
- 2-Dehydro-3-deoxy-D-gluconate [periplasm] + H+ [periplasm] ⇌ 2-Dehydro-3-deoxy-D-gluconate [cytosol] + H+ [cytosol]. 2-dehydro-3-deoxy-D-gluconate transport via proton symport, reversible, periplasmatic, no gene assigned.
- 2-Demethylmenaquinone 8 [extracellular space] ⇌ 2-Demethylmenaquinone 8 [periplasm]. 2-Demethylmenaquinone 8 diffusion extracellular to periplasm, no gene assigned.
- 2-Demethylmenaquinone 8 [periplasm] + ATP [cytosol] + H2O [cytosol] → 2-Demethylmenaquinone 8 [cytosol] + ADP [cytosol] + H+ [cytosol] + phosphate [cytosol]. 2-Demethylmenaquinone 8 uptake via ABC transporter, periplasmatic, no gene assigned.
- 2-hydroxy-atorvastatin-acyl-glucuronide [extracellular space] ⇌ 2-hydroxy-atorvastatin-acyl-glucuronide [periplasm]. 2-hydroxy-atorvastatin-acyl-glucuronide diffusion extracellular to periplasm, no gene assigned.
- 2-hydroxy-atorvastatin-acyl-glucuronide [periplasm] + H+ [periplasm] → 2-hydroxy-atorvastatin-acyl-glucuronide [cytosol] + H+ [cytosol]. Glucuronate transport in via proton symport 2-hydroxy-atorvastatin-acyl-glucuronide, periplasmatic, no gene assigned.
- 2-hydroxy-atorvastatin-acid / ortho-hydroxy-atorvastatin acid [cytosol] → 2-hydroxy-atorvastatin-acid / ortho-hydroxy-atorvastatin acid [periplasm]. beta-glucuronidase reaction product export 2-hydroxy-atorvastatin-acid / ortho-hydroxy-atorvastatin acid, periplasmatic, no gene assigned.
- 2-hydroxy-atorvastatin-acid / ortho-hydroxy-atorvastatin acid [extracellular space] ⇌ 2-hydroxy-atorvastatin-acid / ortho-hydroxy-atorvastatin acid [periplasm]. 2-hydroxy-atorvastatin-acid / ortho-hydroxy-atorvastatin acid diffusion extracellular to periplasm, no gene assigned.
- 2-hydroxy-atorvastatin-lactone-glucuronide [extracellular space] ⇌ 2-hydroxy-atorvastatin-lactone-glucuronide [periplasm]. 2-hydroxy-atorvastatin-lactone-glucuronide diffusion extracellular to periplasm, no gene assigned.
- 2-hydroxy-atorvastatin-lactone-glucuronide [periplasm] + H+ [periplasm] → 2-hydroxy-atorvastatin-lactone-glucuronide [cytosol] + H+ [cytosol]. Glucuronate transport in via proton symport 2-hydroxy-atorvastatin-lactone-glucuronide, periplasmatic, no gene assigned.
- 2-hydroxy-atorvastatin-lactone / ortho-hydroxy-atorvastatin lactone [cytosol] → 2-hydroxy-atorvastatin-lactone / ortho-hydroxy-atorvastatin lactone [periplasm]. beta-glucuronidase reaction product export 2-hydroxy-atorvastatin-lactone / ortho-hydroxy-atorvastatin lactone, periplasmatic, no gene assigned.
- 2-hydroxy-atorvastatin-lactone / ortho-hydroxy-atorvastatin lactone [extracellular space] ⇌ 2-hydroxy-atorvastatin-lactone / ortho-hydroxy-atorvastatin lactone [periplasm]. 2-hydroxy-atorvastatin-lactone / ortho-hydroxy-atorvastatin lactone diffusion extracellular to periplasm, no gene assigned.
- 2-hydroxy S-ibuprofen-glucuronide [extracellular space] ⇌ 2-hydroxy S-ibuprofen-glucuronide [periplasm]. 2-hydroxy S-ibuprofen-glucuronide diffusion extracellular to periplasm, no gene assigned.
- 2-hydroxy S-ibuprofen-glucuronide [periplasm] + H+ [periplasm] → 2-hydroxy S-ibuprofen-glucuronide [cytosol] + H+ [cytosol]. Glucuronate transport in via proton symport (in),2-hydroxy S-ibuprofen-glucuronide, periplasmatic, no gene assigned.
- 2-hydroxy-S-ibuprofen [cytosol] → 2-hydroxy-S-ibuprofen [periplasm]. beta-glucuronidase reaction product export,2-hydroxy-S-ibuprofen, periplasmatic, no gene assigned.
- 2-hydroxy-S-ibuprofen [extracellular space] ⇌ 2-hydroxy-S-ibuprofen [periplasm]. 2-hydroxy-S-ibuprofen diffusion extracellular to periplasm, no gene assigned.
- 2-Oxobutanoate [extracellular space] ⇌ 2-Oxobutanoate [periplasm]. 2-Oxobutanoate diffusion extracellular to periplasm, no gene assigned.
- 2-Oxobutanoate [periplasm] + H+ [periplasm] ⇌ 2-Oxobutanoate [cytosol] + H+ [cytosol]. 2-Oxobutanoate transport via proton symport, reversible, periplasmatic, no gene assigned.
- 2-Hydroxy Carbamazepine Glucuronide [extracellular space] ⇌ 2-Hydroxy Carbamazepine Glucuronide [periplasm]. 2-Hydroxy Carbamazepine Glucuronide diffusion extracellular to periplasm, no gene assigned.
- 2-Hydroxy Carbamazepine Glucuronide [periplasm] + H+ [periplasm] → 2-Hydroxy Carbamazepine Glucuronide [cytosol] + H+ [cytosol]. Glucuronate transport in via proton symport 2-Hydroxy Carbamazepine Glucuronide, periplasmatic, no gene assigned.
- 2-Hydroxycarbamazepine [cytosol] → 2-Hydroxycarbamazepine [periplasm]. beta-glucuronidase reaction product export 2-Hydroxycarbamazepine, periplasmatic, no gene assigned.
- 2-Hydroxycarbamazepine [extracellular space] ⇌ 2-Hydroxycarbamazepine [periplasm]. 2-Hydroxycarbamazepine diffusion extracellular to periplasm, no gene assigned.
- 2-Hydroxymetronidazole Glucuronide [extracellular space] ⇌ 2-Hydroxymetronidazole Glucuronide [periplasm]. 2-Hydroxymetronidazole Glucuronide diffusion extracellular to periplasm, no gene assigned.
- 2-Hydroxymetronidazole Glucuronide [periplasm] + H+ [periplasm] → 2-Hydroxymetronidazole Glucuronide [cytosol] + H+ [cytosol]. Glucuronate transport in via proton symport 2-Hydroxymetronidazole Glucuronide, periplasmatic, no gene assigned.
- 2-Hydroxymetronidazole [cytosol] → 2-Hydroxymetronidazole [periplasm]. beta-glucuronidase reaction product export 2-Hydroxymetronidazole, periplasmatic, no gene assigned.
- 2-Hydroxymetronidazole [extracellular space] ⇌ 2-Hydroxymetronidazole [periplasm]. 2-Hydroxymetronidazole diffusion extracellular to periplasm, no gene assigned.
- L-dopa [extracellular space] ⇌ L-dopa [periplasm]. L-dopa diffusion extracellular to periplasm, no gene assigned.
- L-dopa [periplasm] + Dopamine [cytosol] ⇌ L-dopa [cytosol] + Dopamine [periplasm]. L-Dopa/Dopamine antiport, periplasmatic, no gene assigned.
- Dopamine [extracellular space] ⇌ Dopamine [periplasm]. Dopamine diffusion extracellular to periplasm, no gene assigned.
- 3-hydroxy S-ibuprofen-glucuronide [extracellular space] ⇌ 3-hydroxy S-ibuprofen-glucuronide [periplasm]. 3-hydroxy S-ibuprofen-glucuronide diffusion extracellular to periplasm, no gene assigned.
- 3-hydroxy S-ibuprofen-glucuronide [periplasm] + H+ [periplasm] → 3-hydroxy S-ibuprofen-glucuronide [cytosol] + H+ [cytosol]. Glucuronate transport in via proton symport (in),3-hydroxy S-ibuprofen-glucuronide, periplasmatic, no gene assigned.
- 3-hydroxy S-ibuprofen [cytosol] → 3-hydroxy S-ibuprofen [periplasm]. beta-glucuronidase reaction product export,3-hydroxy S-ibuprofen, periplasmatic, no gene assigned.
- 3-hydroxy S-ibuprofen [extracellular space] ⇌ 3-hydroxy S-ibuprofen [periplasm]. 3-hydroxy S-ibuprofen diffusion extracellular to periplasm, no gene assigned.
- 3-methoxy-acetaminophen [cytosol] → 3-methoxy-acetaminophen [periplasm]. beta-glucuronidase reaction product export 3-methoxy-acetaminophen, periplasmatic, no gene assigned.
- 3-methoxy-acetaminophen [extracellular space] ⇌ 3-methoxy-acetaminophen [periplasm]. 3-methoxy-acetaminophen diffusion extracellular to periplasm, no gene assigned.
- 3-Hydroxy Carbamazepine Glucuronide [extracellular space] ⇌ 3-Hydroxy Carbamazepine Glucuronide [periplasm]. 3-Hydroxy Carbamazepine Glucuronide diffusion extracellular to periplasm, no gene assigned.
- 3-Hydroxy Carbamazepine Glucuronide [periplasm] + H+ [periplasm] → 3-Hydroxy Carbamazepine Glucuronide [cytosol] + H+ [cytosol]. Glucuronate transport in via proton symport 3-Hydroxy Carbamazepine Glucuronide, periplasmatic, no gene assigned.
- 3-Hydroxycarbamazepine [cytosol] → 3-Hydroxycarbamazepine [periplasm]. beta-glucuronidase reaction product export 3-Hydroxycarbamazepine, periplasmatic, no gene assigned.
- 3-Hydroxycarbamazepine [extracellular space] ⇌ 3-Hydroxycarbamazepine [periplasm]. 3-Hydroxycarbamazepine diffusion extracellular to periplasm, no gene assigned.
- 3-Hydroxydesloratadine Glucuronide [extracellular space] ⇌ 3-Hydroxydesloratadine Glucuronide [periplasm]. 3-Hydroxydesloratadine Glucuronide diffusion extracellular to periplasm, no gene assigned.
- 3-Hydroxydesloratadine Glucuronide [periplasm] + H+ [periplasm] → 3-Hydroxydesloratadine Glucuronide [cytosol] + H+ [cytosol]. Glucuronate transport in via proton symport 3-Hydroxydesloratadine Glucuronide, periplasmatic, no gene assigned.
- 3-Hydroxydesloratadine [cytosol] → 3-Hydroxydesloratadine [periplasm]. beta-glucuronidase reaction product export 3-Hydroxydesloratadine, periplasmatic, no gene assigned.
- 3-Hydroxydesloratadine [extracellular space] ⇌ 3-Hydroxydesloratadine [periplasm]. 3-Hydroxydesloratadine diffusion extracellular to periplasm, no gene assigned.
- 3-Hydroxy N-Desethylamiodarone Glucuronide (3-Hydroxy_MDEA_Glc) (M15) [extracellular space] ⇌ 3-Hydroxy N-Desethylamiodarone Glucuronide (3-Hydroxy_MDEA_Glc) (M15) [periplasm]. 3-Hydroxy N-Desethylamiodarone Glucuronide (3-Hydroxy_MDEA_Glc) (M15) diffusion extracellular to periplasm, no gene assigned.
- 3-Hydroxy N-Desethylamiodarone Glucuronide (3-Hydroxy_MDEA_Glc) (M15) [periplasm] + H+ [periplasm] → 3-Hydroxy N-Desethylamiodarone Glucuronide (3-Hydroxy_MDEA_Glc) (M15) [cytosol] + H+ [cytosol]. Glucuronate transport in via proton symport 3-Hydroxy N-Desethylamiodarone Glucuronide (3-Hydroxy_MDEA_Glc) (M15), periplasmatic, no gene assigned.
- 3-Hydroxy N-Desethylamiodarone (3-Hydroxy_MDEA) (M8) [cytosol] → 3-Hydroxy N-Desethylamiodarone (3-Hydroxy_MDEA) (M8) [periplasm]. beta-glucuronidase reaction product export 3-Hydroxy N-Desethylamiodarone (3-Hydroxy_MDEA) (M8), periplasmatic, no gene assigned.
- 3-Hydroxy N-Desethylamiodarone (3-Hydroxy_MDEA) (M8) [extracellular space] ⇌ 3-Hydroxy N-Desethylamiodarone (3-Hydroxy_MDEA) (M8) [periplasm]. 3-Hydroxy N-Desethylamiodarone (3-Hydroxy_MDEA) (M8) diffusion extracellular to periplasm, no gene assigned.
- 3-Hydroxymorphinan O-Glucuronide [extracellular space] ⇌ 3-Hydroxymorphinan O-Glucuronide [periplasm]. 3-Hydroxymorphinan O-Glucuronide diffusion extracellular to periplasm, no gene assigned.
- 3-Hydroxymorphinan O-Glucuronide [periplasm] + H+ [periplasm] → 3-Hydroxymorphinan O-Glucuronide [cytosol] + H+ [cytosol]. Glucuronate transport in via proton symport 3-Hydroxymorphinan O-Glucuronide, periplasmatic, no gene assigned.
- 3-Hydroxymorphinan [cytosol] → 3-Hydroxymorphinan [periplasm]. beta-glucuronidase reaction product export 3-Hydroxymorphinan, periplasmatic, no gene assigned.
- 3-Hydroxymorphinan [extracellular space] ⇌ 3-Hydroxymorphinan [periplasm]. 3-Hydroxymorphinan diffusion extracellular to periplasm, no gene assigned.
- 4-Aminobutanoate [extracellular space] ⇌ 4-Aminobutanoate [periplasm]. 4-Aminobutanoate diffusion extracellular to periplasm, no gene assigned.
- 4-Aminobutanoate [periplasm] + H+ [periplasm] → 4-Aminobutanoate [cytosol] + H+ [cytosol]. 4-aminobutyrate reversible transport in via proton symport, irreversible, periplasmatic, no gene assigned.
- 4-Aminobutanoate [cytosol] + L-glutamate [periplasm] ⇌ 4-Aminobutanoate [periplasm] + L-glutamate [cytosol]. 4-aminobutyrate/glutamate antiport, periplasmatic, no gene assigned.
- 4-Aminobenzoate [extracellular space] ⇌ 4-Aminobenzoate [periplasm]. 4-Aminobenzoate diffusion extracellular to periplasm, no gene assigned.
- 4-Aminobenzoate [periplasm] + H+ [periplasm] → 4-Aminobenzoate [cytosol] + H+ [cytosol]. 4-aminobenzoic acid transport via proton symport, periplasmatic, no gene assigned.
- 4-Dehydroxytempol 1-O-Glucuronide [extracellular space] ⇌ 4-Dehydroxytempol 1-O-Glucuronide [periplasm]. 4-Dehydroxytempol 1-O-Glucuronide diffusion extracellular to periplasm, no gene assigned.
- 4-Dehydroxytempol 1-O-Glucuronide [periplasm] + H+ [periplasm] → 4-Dehydroxytempol 1-O-Glucuronide [cytosol] + H+ [cytosol]. Glucuronate transport in via proton symport 4-Dehydroxytempol 1-O-Glucuronide, periplasmatic, no gene assigned.
- 4-Dehydroxytempol [cytosol] → 4-Dehydroxytempol [periplasm]. beta-glucuronidase reaction product export 4-Dehydroxytempol, periplasmatic, no gene assigned.
- 4-Dehydroxytempol [extracellular space] ⇌ 4-Dehydroxytempol [periplasm]. 4-Dehydroxytempol diffusion extracellular to periplasm, no gene assigned.
- 4-OH-midazolam-glucuronide [extracellular space] ⇌ 4-OH-midazolam-glucuronide [periplasm]. 4-OH-midazolam-glucuronide diffusion extracellular to periplasm, no gene assigned.
- 4-OH-midazolam-glucuronide [periplasm] + H+ [periplasm] → 4-OH-midazolam-glucuronide [cytosol] + H+ [cytosol]. Glucuronate transport in via proton symport 4-OH-midazolam-glucuronide, periplasmatic, no gene assigned.
- 4-OH-midazolam [cytosol] → 4-OH-midazolam [periplasm]. beta-glucuronidase reaction product export 4-OH-midazolam, periplasmatic, no gene assigned.
- 4-OH-midazolam [extracellular space] ⇌ 4-OH-midazolam [periplasm]. 4-OH-midazolam diffusion extracellular to periplasm, no gene assigned.
- 4-Hydroxydiclofenac Glucuronide [extracellular space] ⇌ 4-Hydroxydiclofenac Glucuronide [periplasm]. 4-Hydroxydiclofenac Glucuronide diffusion extracellular to periplasm, no gene assigned.
- 4-Hydroxydiclofenac Glucuronide [periplasm] + H+ [periplasm] → 4-Hydroxydiclofenac Glucuronide [cytosol] + H+ [cytosol]. Glucuronate transport in via proton symport 4-Hydroxydiclofenac Glucuronide, periplasmatic, no gene assigned.
- 4-Hydroxydiclofenac [cytosol] → 4-Hydroxydiclofenac [periplasm]. beta-glucuronidase reaction product export 4-Hydroxydiclofenac, periplasmatic, no gene assigned.
- 4-Hydroxydiclofenac [extracellular space] ⇌ 4-Hydroxydiclofenac [periplasm]. 4-Hydroxydiclofenac diffusion extracellular to periplasm, no gene assigned.
- 4-Hydroxybenzyl Ketoprofen Glucuronide [extracellular space] ⇌ 4-Hydroxybenzyl Ketoprofen Glucuronide [periplasm]. 4-Hydroxybenzyl Ketoprofen Glucuronide diffusion extracellular to periplasm, no gene assigned.
- 4-Hydroxybenzyl Ketoprofen Glucuronide [periplasm] + H+ [periplasm] → 4-Hydroxybenzyl Ketoprofen Glucuronide [cytosol] + H+ [cytosol]. Glucuronate transport in via proton symport 4-Hydroxybenzyl Ketoprofen Glucuronide, periplasmatic, no gene assigned.
- 4-Hydroxybenzyl Ketoprofen [cytosol] → 4-Hydroxybenzyl Ketoprofen [periplasm]. beta-glucuronidase reaction product export 4-Hydroxybenzyl Ketoprofen, periplasmatic, no gene assigned.
- 4-Hydroxybenzyl Ketoprofen [extracellular space] ⇌ 4-Hydroxybenzyl Ketoprofen [periplasm]. 4-Hydroxybenzyl Ketoprofen diffusion extracellular to periplasm, no gene assigned.
- 4-Hydroxy Levamisole Glucuronide [extracellular space] ⇌ 4-Hydroxy Levamisole Glucuronide [periplasm]. 4-Hydroxy Levamisole Glucuronide diffusion extracellular to periplasm, no gene assigned.
- 4-Hydroxy Levamisole Glucuronide [periplasm] + H+ [periplasm] → 4-Hydroxy Levamisole Glucuronide [cytosol] + H+ [cytosol]. Glucuronate transport in via proton symport 4-Hydroxy Levamisole Glucuronide, periplasmatic, no gene assigned.
- 4-Hydroxy Levamisole (M1) [cytosol] → 4-Hydroxy Levamisole (M1) [periplasm]. beta-glucuronidase reaction product export 4-Hydroxy Levamisole (M1), periplasmatic, no gene assigned.
- 4-Hydroxy Levamisole (M1) [extracellular space] ⇌ 4-Hydroxy Levamisole (M1) [periplasm]. 4-Hydroxy Levamisole (M1) diffusion extracellular to periplasm, no gene assigned.
- 4-Hydroxymethamphetamine Glucuronide [extracellular space] ⇌ 4-Hydroxymethamphetamine Glucuronide [periplasm]. 4-Hydroxymethamphetamine Glucuronide diffusion extracellular to periplasm, no gene assigned.
- 4-Hydroxymethamphetamine Glucuronide [periplasm] + H+ [periplasm] → 4-Hydroxymethamphetamine Glucuronide [cytosol] + H+ [cytosol]. Glucuronate transport in via proton symport 4-Hydroxymethamphetamine Glucuronide, periplasmatic, no gene assigned.
- 4-Hydroxymethamphetamine [cytosol] → 4-Hydroxymethamphetamine [periplasm]. beta-glucuronidase reaction product export 4-Hydroxymethamphetamine, periplasmatic, no gene assigned.
- 4-Hydroxymethamphetamine [extracellular space] ⇌ 4-Hydroxymethamphetamine [periplasm]. 4-Hydroxymethamphetamine diffusion extracellular to periplasm, no gene assigned.
- 4-Hydroxypropranolol Glucuronide [extracellular space] ⇌ 4-Hydroxypropranolol Glucuronide [periplasm]. 4-Hydroxypropranolol Glucuronide diffusion extracellular to periplasm, no gene assigned.
- 4-Hydroxypropranolol Glucuronide [periplasm] + H+ [periplasm] → 4-Hydroxypropranolol Glucuronide [cytosol] + H+ [cytosol]. Glucuronate transport in via proton symport 4-Hydroxypropranolol Glucuronide, periplasmatic, no gene assigned.
- 4-Hydroxypropanolol [cytosol] → 4-Hydroxypropanolol [periplasm]. beta-glucuronidase reaction product export 4-Hydroxypropanolol, periplasmatic, no gene assigned.
- 4-Hydroxypropanolol [extracellular space] ⇌ 4-Hydroxypropanolol [periplasm]. 4-Hydroxypropanolol diffusion extracellular to periplasm, no gene assigned.
- 4-Hydroxy Triazolam Glucuronide [extracellular space] ⇌ 4-Hydroxy Triazolam Glucuronide [periplasm]. 4-Hydroxy Triazolam Glucuronide diffusion extracellular to periplasm, no gene assigned.
- 4-Hydroxy Triazolam Glucuronide [periplasm] + H+ [periplasm] → 4-Hydroxy Triazolam Glucuronide [cytosol] + H+ [cytosol]. Glucuronate transport in via proton symport 4-Hydroxy Triazolam Glucuronide, periplasmatic, no gene assigned.
- 4-Hydroxytriazolam [cytosol] → 4-Hydroxytriazolam [periplasm]. beta-glucuronidase reaction product export 4-Hydroxytriazolam, periplasmatic, no gene assigned.
- 4-Hydroxytriazolam [extracellular space] ⇌ 4-Hydroxytriazolam [periplasm]. 4-Hydroxytriazolam diffusion extracellular to periplasm, no gene assigned.
- 4-Hydroxyvoriconazole Glucuronide [extracellular space] ⇌ 4-Hydroxyvoriconazole Glucuronide [periplasm]. 4-Hydroxyvoriconazole Glucuronide diffusion extracellular to periplasm, no gene assigned.
- 4-Hydroxyvoriconazole Glucuronide [periplasm] + H+ [periplasm] → 4-Hydroxyvoriconazole Glucuronide [cytosol] + H+ [cytosol]. Glucuronate transport in via proton symport 4-Hydroxyvoriconazole Glucuronide, periplasmatic, no gene assigned.
- 4-Hydroxyvoriconazole [cytosol] → 4-Hydroxyvoriconazole [periplasm]. beta-glucuronidase reaction product export 4-Hydroxyvoriconazole, periplasmatic, no gene assigned.
- 4-Hydroxyvoriconazole [extracellular space] ⇌ 4-Hydroxyvoriconazole [periplasm]. 4-Hydroxyvoriconazole diffusion extracellular to periplasm, no gene assigned.
- 5-Aminosalicylic Acid (Mesalamine) [extracellular space] ⇌ 5-Aminosalicylic Acid (Mesalamine) [periplasm]. 5-aminosalicylic acid (Mesalamine) diffusion extracellular to periplasm, no gene assigned.
- 5-Aminosalicylic Acid (Mesalamine) [periplasm] ⇌ 5-Aminosalicylic Acid (Mesalamine) [cytosol]. 5-aminosalicylic acid permease, periplasmatic, no gene assigned.
- 5-Fluorouracil [extracellular space] ⇌ 5-Fluorouracil [periplasm]. 5-Fluorouracil diffusion extracellular to periplasm, no gene assigned.
- 5-Fluorouracil [periplasm] ⇌ 5-Fluorouracil [cytosol]. 5-Fluorouracil transport via Faciliated Diffusion, periplasmatic, no gene assigned.
- 5-Methyltetrahydrofolate [extracellular space] ⇌ 5-Methyltetrahydrofolate [periplasm]. 5-Methyltetrahydrofolate diffusion extracellular to periplasm, no gene assigned.
- 5-hydroxy-fluvastatin-glucuronide [extracellular space] ⇌ 5-hydroxy-fluvastatin-glucuronide [periplasm]. 5-hydroxy-fluvastatin-glucuronide diffusion extracellular to periplasm, no gene assigned.
- 5-hydroxy-fluvastatin-glucuronide [periplasm] + H+ [periplasm] → 5-hydroxy-fluvastatin-glucuronide [cytosol] + H+ [cytosol]. Glucuronate transport in via proton symport 5-hydroxy-fluvastatin-glucuronide, periplasmatic, no gene assigned.
- 5-hydroxy-fluvastatin [cytosol] → 5-hydroxy-fluvastatin [periplasm]. beta-glucuronidase reaction product export 5-hydroxy-fluvastatin, periplasmatic, no gene assigned.
- 5-hydroxy-fluvastatin [extracellular space] ⇌ 5-hydroxy-fluvastatin [periplasm]. 5-hydroxy-fluvastatin diffusion extracellular to periplasm, no gene assigned.
- 5-Hydroxy-Sulfapyridine-O-Glucuronide [extracellular space] ⇌ 5-Hydroxy-Sulfapyridine-O-Glucuronide [periplasm]. 5-Hydroxy-Sulfapyridine-O-Glucuronide diffusion extracellular to periplasm, no gene assigned.
- 5-Hydroxy-Sulfapyridine-O-Glucuronide [periplasm] + H+ [periplasm] → 5-Hydroxy-Sulfapyridine-O-Glucuronide [cytosol] + H+ [cytosol]. Glucuronate transport in via proton symport 5-Hydroxy-Sulfapyridine-O-Glucuronide, periplasmatic, no gene assigned.
- 5-Hydroxy-Sulfapyridine [cytosol] → 5-Hydroxy-Sulfapyridine [periplasm]. beta-glucuronidase reaction product export 5-Hydroxy-Sulfapyridine, periplasmatic, no gene assigned.
- 5-Hydroxy-Sulfapyridine [extracellular space] ⇌ 5-Hydroxy-Sulfapyridine [periplasm]. 5-Hydroxy-Sulfapyridine diffusion extracellular to periplasm, no gene assigned.
- 6-beta-OH-gliclazide-glucuronide [extracellular space] ⇌ 6-beta-OH-gliclazide-glucuronide [periplasm]. 6-beta-OH-gliclazide-glucuronide diffusion extracellular to periplasm, no gene assigned.
- 6-beta-OH-gliclazide-glucuronide [periplasm] + H+ [periplasm] → 6-beta-OH-gliclazide-glucuronide [cytosol] + H+ [cytosol]. Glucuronate transport in via proton symport 6-beta-OH-gliclazide-glucuronide, periplasmatic, no gene assigned.
- 6-beta-OH-gliclazide [cytosol] → 6-beta-OH-gliclazide [periplasm]. beta-glucuronidase reaction product export 6-beta-OH-gliclazide, periplasmatic, no gene assigned.
- 6-beta-OH-gliclazide [extracellular space] ⇌ 6-beta-OH-gliclazide [periplasm]. 6-beta-OH-gliclazide diffusion extracellular to periplasm, no gene assigned.
- 6-hydroxy-fluvastatin-glucuronide [extracellular space] ⇌ 6-hydroxy-fluvastatin-glucuronide [periplasm]. 6-hydroxy-fluvastatin-glucuronide diffusion extracellular to periplasm, no gene assigned.
- 6-hydroxy-fluvastatin-glucuronide [periplasm] + H+ [periplasm] → 6-hydroxy-fluvastatin-glucuronide [cytosol] + H+ [cytosol]. Glucuronate transport in via proton symport 6-hydroxy-fluvastatin-glucuronide, periplasmatic, no gene assigned.
- 6-hydroxy-fluvastatin [cytosol] → 6-hydroxy-fluvastatin [periplasm]. beta-glucuronidase reaction product export 6-hydroxy-fluvastatin, periplasmatic, no gene assigned.
- 6-hydroxy-fluvastatin [extracellular space] ⇌ 6-hydroxy-fluvastatin [periplasm]. 6-hydroxy-fluvastatin diffusion extracellular to periplasm, no gene assigned.
- 7-Aminoclonazepam [extracellular space] ⇌ 7-Aminoclonazepam [periplasm]. 7-Aminoclonazepam diffusion extracellular to periplasm, no gene assigned.
- 7-beta-OH-gliclazide-glucuronide [extracellular space] ⇌ 7-beta-OH-gliclazide-glucuronide [periplasm]. 7-beta-OH-gliclazide-glucuronide diffusion extracellular to periplasm, no gene assigned.
- 7-beta-OH-gliclazide-glucuronide [periplasm] + H+ [periplasm] → 7-beta-OH-gliclazide-glucuronide [cytosol] + H+ [cytosol]. Glucuronate transport in via proton symport (in),7-beta-OH-gliclazide-glucuronide, periplasmatic, no gene assigned.
- 7-beta-OH-gliclazide [cytosol] → 7-beta-OH-gliclazide [periplasm]. beta-glucuronidase reaction product export,7-beta-OH-gliclazide, periplasmatic, no gene assigned.
- 7-beta-OH-gliclazide [extracellular space] ⇌ 7-beta-OH-gliclazide [periplasm]. 7-beta-OH-gliclazide diffusion extracellular to periplasm, no gene assigned.
- 7-Dehydrochenodeoxycholate [extracellular space] ⇌ 7-Dehydrochenodeoxycholate [periplasm]. 7-Dehydrochenodeoxycholate diffusion extracellular to periplasm, no gene assigned.
- 3alpha,12alpha-Dihydroxy-7-oxo-5beta-cholanate [extracellular space] ⇌ 3alpha,12alpha-Dihydroxy-7-oxo-5beta-cholanate [periplasm]. 3alpha,12alpha-Dihydroxy-7-oxo-5beta-cholanate diffusion extracellular to periplasm, no gene assigned.
- 3alpha,12alpha-Dihydroxy-7-oxo-5beta-cholanate [periplasm] + H+ [periplasm] ⇌ 3alpha,12alpha-Dihydroxy-7-oxo-5beta-cholanate [cytosol] + H+ [cytosol]. Bile acid transport, 7-Dehydrocholate, periplasmatic, no gene assigned.
- 7-hydroxy-Efavirenz Glucuronide [extracellular space] ⇌ 7-hydroxy-Efavirenz Glucuronide [periplasm]. 7-hydroxy-Efavirenz Glucuronide diffusion extracellular to periplasm, no gene assigned.
- 7-hydroxy-Efavirenz Glucuronide [periplasm] + H+ [periplasm] → 7-hydroxy-Efavirenz Glucuronide [cytosol] + H+ [cytosol]. Glucuronate transport in via proton symport 7-hydroxy-Efavirenz Glucuronide, periplasmatic, no gene assigned.
- 7-hydroxy-Efavirenz [cytosol] → 7-hydroxy-Efavirenz [periplasm]. beta-glucuronidase reaction product export 7-hydroxy-Efavirenz, periplasmatic, no gene assigned.
- 7-hydroxy-Efavirenz [extracellular space] ⇌ 7-hydroxy-Efavirenz [periplasm]. 7-hydroxy-Efavirenz diffusion extracellular to periplasm, no gene assigned.
- 8,14-Dihydroxyefavirenz Glucuronide [extracellular space] ⇌ 8,14-Dihydroxyefavirenz Glucuronide [periplasm]. 8,14-Dihydroxyefavirenz Glucuronide diffusion extracellular to periplasm, no gene assigned.
- 8,14-Dihydroxyefavirenz Glucuronide [periplasm] + H+ [periplasm] → 8,14-Dihydroxyefavirenz Glucuronide [cytosol] + H+ [cytosol]. Glucuronate transport in via proton symport 8 14-Dihydroxyefavirenz Glucuronide, periplasmatic, no gene assigned.
- 8,14-Dihydroxyefavirenz [cytosol] → 8,14-Dihydroxyefavirenz [periplasm]. beta-glucuronidase reaction product export 8 14-Dihydroxyefavirenz, periplasmatic, no gene assigned.
- 8,14-Dihydroxyefavirenz [extracellular space] ⇌ 8,14-Dihydroxyefavirenz [periplasm]. 8,14-Dihydroxyefavirenz diffusion extracellular to periplasm, no gene assigned.
- 8-hydroxy-Efavirenz Glucuronide [extracellular space] ⇌ 8-hydroxy-Efavirenz Glucuronide [periplasm]. 8-hydroxy-Efavirenz Glucuronide diffusion extracellular to periplasm, no gene assigned.
- 8-hydroxy-Efavirenz Glucuronide [periplasm] + H+ [periplasm] → 8-hydroxy-Efavirenz Glucuronide [cytosol] + H+ [cytosol]. Glucuronate transport in via proton symport 8-hydroxy-Efavirenz Glucuronide, periplasmatic, no gene assigned.
- 8-hydroxy-Efavirenz [cytosol] → 8-hydroxy-Efavirenz [periplasm]. beta-glucuronidase reaction product export 8-hydroxy-Efavirenz, periplasmatic, no gene assigned.
- 8-hydroxy-Efavirenz [extracellular space] ⇌ 8-hydroxy-Efavirenz [periplasm]. 8-hydroxy-Efavirenz diffusion extracellular to periplasm, no gene assigned.
- N-Acetyl-5-Aminosalicylic Acid [cytosol] ⇌ N-Acetyl-5-Aminosalicylic Acid [periplasm]. N-Acetyl-5-Aminosalicylic Acid permease, periplasmatic, no gene assigned.
- N-Acetyl-5-Aminosalicylic Acid [extracellular space] ⇌ N-Acetyl-5-Aminosalicylic Acid [periplasm]. N-Acetyl-5-Aminosalicylic Acid diffusion extracellular to periplasm, no gene assigned.
- Acetaldehyde [extracellular space] ⇌ Acetaldehyde [periplasm]. acetaldehyde diffusion extracellular to periplasm, no gene assigned.
- Acetaldehyde [periplasm] ⇌ Acetaldehyde [cytosol]. Acetaldehyde Reversible Transport, periplasmatic, no gene assigned.
- N-acetyl-D-glucosamine [extracellular space] ⇌ N-acetyl-D-glucosamine [periplasm]. N-acetyl-D-glucosamine diffusion extracellular to periplasm, no gene assigned.
- N-acetyl-D-glucosamine [periplasm] + Phosphoenolpyruvate [cytosol] → N-acetyl-D-glucosamine 6-phosphate(2-) [cytosol] + Pyruvate [cytosol]. N-Acetyl-D-glucosamine transport via PEP:Pyr PTS, periplasmatic, no gene assigned.
- N-Acetylisoniazid [cytosol] ⇌ N-Acetylisoniazid [periplasm]. N-Acetylisoniazid permease, periplasmatic, no gene assigned.
- N-Acetylisoniazid [extracellular space] ⇌ N-Acetylisoniazid [periplasm]. N-Acetylisoniazid diffusion extracellular to periplasm, no gene assigned.
- Acetaminophen glucuronide [extracellular space] ⇌ Acetaminophen glucuronide [periplasm]. Acetaminophen glucuronide diffusion extracellular to periplasm, no gene assigned.
- Acetaminophen glucuronide [periplasm] + H+ [periplasm] → Acetaminophen glucuronide [cytosol] + H+ [cytosol]. Glucuronate transport in via proton symport Acetaminophen glucuronide, periplasmatic, no gene assigned.
- Acetaminophen Glucuronide [extracellular space] ⇌ Acetaminophen Glucuronide [periplasm]. Acetaminophen Glucuronide diffusion extracellular to periplasm, no gene assigned.
- Acetaminophen Glucuronide [periplasm] + H+ [periplasm] → Acetaminophen Glucuronide [cytosol] + H+ [cytosol]. Glucuronate transport in via proton symport Acetaminophen Glucuronide, periplasmatic, no gene assigned.
- acetaminophen/ paracetamol [cytosol] → acetaminophen/ paracetamol [periplasm]. beta-glucuronidase reaction product export Acetaminophen, periplasmatic, no gene assigned.
- acetaminophen/ paracetamol [extracellular space] ⇌ acetaminophen/ paracetamol [periplasm]. acetaminophen/ paracetamol diffusion extracellular to periplasm, no gene assigned.
- Acetyl 4-Aminobenzoylglycine Glucuronide [extracellular space] ⇌ Acetyl 4-Aminobenzoylglycine Glucuronide [periplasm]. Acetyl 4-Aminobenzoylglycine Glucuronide diffusion extracellular to periplasm, no gene assigned.
- Acetyl 4-Aminobenzoylglycine Glucuronide [periplasm] + H+ [periplasm] → Acetyl 4-Aminobenzoylglycine Glucuronide [cytosol] + H+ [cytosol]. Glucuronate transport in via proton symport Acetyl 4-Aminobenzoylglycine Glucuronide, periplasmatic, no gene assigned.
- Acetyl 4-Aminobenzoylglycine [cytosol] → Acetyl 4-Aminobenzoylglycine [periplasm]. beta-glucuronidase reaction product export Acetyl 4-Aminobenzoylglycine, periplasmatic, no gene assigned.
- Acetyl 4-Aminobenzoylglycine [extracellular space] ⇌ Acetyl 4-Aminobenzoylglycine [periplasm]. Acetyl 4-Aminobenzoylglycine diffusion extracellular to periplasm, no gene assigned.
- Acetate [extracellular space] ⇌ Acetate [periplasm]. acetate diffusion extracellular to periplasm, no gene assigned.
- Acetate [periplasm] ⇌ Acetate [cytosol]. acetate transporter, periplasmatic, no gene assigned.
- Adenosine [extracellular space] ⇌ Adenosine [periplasm]. Adenosine diffusion extracellular to periplasm, no gene assigned.
- Adenosine [periplasm] + H+ [periplasm] ⇌ Adenosine [cytosol] + H+ [cytosol]. Adenosine Transport Cnt3, periplasmatic, no gene assigned.
- Adenosylcobalamin [extracellular space] ⇌ Adenosylcobalamin [periplasm]. Adenosylcobalamin diffusion extracellular to periplasm, no gene assigned.
- Adenosylcobalamin [periplasm] + ATP [cytosol] + H2O [cytosol] → Adenosylcobalamin [cytosol] + ADP [cytosol] + H+ [cytosol] + phosphate [cytosol]. Adenosylcobalamin transport via ABC system, periplasmatic, no gene assigned.
- Adenosylcobalamin [cytosol] → Adenosylcobalamin [periplasm]. Release of B12 by SIMPle Diffusion, periplasmatic, no gene assigned.
- 2-Oxoglutarate [extracellular space] ⇌ 2-Oxoglutarate [periplasm]. 2-Oxoglutarate diffusion extracellular to periplasm, no gene assigned.
- 2-Oxoglutarate [periplasm] + H+ [periplasm] ⇌ 2-Oxoglutarate [cytosol] + H+ [cytosol]. 2-oxoglutarate reversible transport via symport, periplasmatic, no gene assigned.
- L-alanyl-L-aspartate [extracellular space] ⇌ L-alanyl-L-aspartate [periplasm]. L-alanyl-L-aspartate diffusion extracellular to periplasm, no gene assigned.

Subsystem: Transport, periplasmatic